Phenylalanine metabolism in Escherichia coli p0305293 7
Subsystem of AGORA2 Escherichia coli p0305293 7, a genome-scale metabolic model of Escherichia coli p0305293 7, version 2.01. It holds 27 reactions and 28 genes.

1. 3-hydroxycinnamate hydroxylase, EC 1.14.13.-
   3-hydroxycinnamic acid + proton + Nicotinamide adenine dinucleotide - reduced + O2 => 2,3-dihydroxicinnamic acid + Water + Nicotinamide adenine dinucleotide  (cytosol)
   Genes: ECP03052937_RS03390
   MetaNetX MNXR156

2. 3-(3-hydroxy-phenyl)propionate hydroxylase, EC 1.14.13.-
   3-(3-hydroxy-phenyl)propionate + proton + Nicotinamide adenine dinucleotide - reduced + O2 => 3-(2,3-Dihydroxyphenyl)propanoate + Water + Nicotinamide adenine dinucleotide  (cytosol)
   Genes: ECP03052937_RS03390
   MetaNetX MNXR162

3. Cinnamate dioxygenase, EC 1.14.12.19, 1.14.12.-
   trans-Cinnamate + proton + Nicotinamide adenine dinucleotide - reduced + O2 => cis-3-(3-carboxyethenyl)-3,5-cyclohexadiene-1,2-diol + Nicotinamide adenine dinucleotide  (cytosol)
   Genes: ECP03052937_RS15420 or ECP03052937_RS15425
   MetaNetX MNXR1169

4. 2,3-dihydroxycinnamate dehydrogenase, EC 1.3.1.87
   cis-3-(3-carboxyethenyl)-3,5-cyclohexadiene-1,2-diol + Nicotinamide adenine dinucleotide => 2,3-dihydroxicinnamic acid + proton + Nicotinamide adenine dinucleotide - reduced  (cytosol)
   Genes: ECP03052937_RS15435
   MetaNetX MNXR1546

5. 3-deoxy-D-arabino-heptulosonate 7-phosphate synthetase, EC 4.1.2.15
   D-Erythrose 4-phosphate + Water + Phosphoenolpyruvate => 2-Dehydro-3-deoxy-D-arabino-heptonate 7-phosphate + hydrogenphosphate  (cytosol)
   Genes: (ECP03052937_RS05365 or ECP03052937_RS15760 or ECP03052937_RS11160) and unknown genes
   MetaNetX MNXR1486

6. 3-dehydroquinate synthase, EC 4.2.3.4
   2-Dehydro-3-deoxy-D-arabino-heptonate 7-phosphate => 3-Dehydroquinate + hydrogenphosphate  (cytosol)
   Genes: ECP03052937_RS20270
   MetaNetX MNXR1594

7. 3-dehydroquinate dehydratase, irreversible, EC 4.2.1.10
   3-Dehydroquinate => 3-Dehydroshikimate + Water  (cytosol)
   Genes: ECP03052937_RS11095
   MetaNetX MNXR55233

8. shikimate dehydrogenase, EC 1.1.1.25
   3-Dehydroshikimate + proton + Nicotinamide adenine dinucleotide phosphate - reduced <=> Nicotinamide adenine dinucleotide phosphate + Shikimate  (cytosol)
   Genes: ECP03052937_RS19940 or ECP03052937_RS11090
   MetaNetX MNXR55917

9. shikimate kinase, EC 2.7.1.71
   ATP + Shikimate => ADP + proton + Shikimate 5-phosphate  (cytosol)
   Genes: 1116095.3.3994_1.peg
   MetaNetX MNXR4842

10. 3-phosphoshikimate 1-carboxyvinyltransferase, EC 2.5.1.19
   Phosphoenolpyruvate + Shikimate 5-phosphate <=> 5-O-(1-Carboxyvinyl)-3-phosphoshikimate + hydrogenphosphate  (cytosol)
   Genes: 1116095.3.1303_6.peg
   MetaNetX MNXR4464

11. chorismate synthase, EC 4.2.3.5
   5-O-(1-Carboxyvinyl)-3-phosphoshikimate => chorismate + hydrogenphosphate  (cytosol)
   Genes: 1116095.3.2848_9.peg
   MetaNetX MNXR1160

12. chorismate mutase, EC 5.4.99.5
   chorismate => Prephenate  (cytosol)
   Genes: 1116095.3.3098_10_13.peg or 1116095.3.3099_10_23.peg
   MetaNetX MNXR1159

13. L-arogenate:2-oxoglutarate aminotransferase, EC 2.6.1.57
   L-Arogenate + Oxaloacetate <=> L-aspartate + Prephenate  (cytosol)
   Genes: 1116095.3.1323_21.peg or 1116095.3.2534_20.peg or 1116095.3.4716_16.peg or 1116095.3.4890_21.peg
   MetaNetX MNXR8691

14. prephenate dehydratase, EC 4.2.1.51
   proton + Prephenate => Carbon dioxide + Water + keto-phenylpyruvate  (cytosol)
   Genes: 1116095.3.3098_10_13.peg
   MetaNetX MNXR4404

15. Phenylalanine Transaminase, EC 2.6.1.1, 2.6.1.42, 2.6.1.5, 2.6.1.57, 2.6.1.58, 2.6.1.9
   2-Oxoglutarate + L-phenylalanine <=> L-glutamate + keto-phenylpyruvate  (cytosol)
   Genes: 1116095.3.1323_21.peg or 1116095.3.2534_20.peg or 1116095.3.4716_16.peg or 1116095.3.4890_21.peg
   Rhea 25155; KEGG R00694; MetaNetX MNXR102631

16. Phenylpyruvate:Oxygen Oxidoreductase (Hydroxylating, Decarboxylating), EC 1.13.11.27
   O2 + keto-phenylpyruvate => 2-Hydroxyphenylacetate + Carbon dioxide  (cytosol)
   Genes: ECP03052937_RS24770
   Rhea 31110; KEGG R01372; MetaNetX MNXR103126

17. 2-hydroxy-6-ketonona-2,4-dienedioic acid hydrolase, EC 3.7.1.-
   Water + 2-Hydroxy-6-oxonona-2,4-diene-1,9-dioate => proton + 2-Oxopent-4-enoate + Succinate  (cytosol)
   Genes: ECP03052937_RS03400
   MetaNetX MNXR71753

18. 2-oxopent-4-enoate hydratase, EC 4.2.1.80
   Water + 2-Oxopent-4-enoate => 4-Hydroxy-2-oxopentanoate  (cytosol)
   Genes: ECP03052937_RS03405
   MetaNetX MNXR69594

19. 4-hydroxy-2-oxopentanoate aldolase, EC 4.1.3.39
   4-Hydroxy-2-oxopentanoate => Acetaldehyde + Pyruvate  (cytosol)
   Genes: ECP03052937_RS03415
   MetaNetX MNXR2997

20. 2-hydroxy-6-ketononotrienedioate hydrolase, EC 3.7.1.14
   Water + 2-hydroxy-6-ketononatrienedioate => Fumarate + proton + 2-Oxopent-4-enoate  (cytosol)
   Genes: ECP03052937_RS03400
   MetaNetX MNXR79300

21. Melilotate 3-monooxygenase, EC 1.14.13.4
   proton + Melilotate + Nicotinamide adenine dinucleotide - reduced + O2 => 3-(2,3-Dihydroxyphenyl)propanoate + Water + Nicotinamide adenine dinucleotide  (cytosol)
   Genes: ECP03052937_RS03390
   MetaNetX MNXR7422

22. Phenylpropanoate Dioxygenase, EC 1.14.12.19
   proton + Nicotinamide adenine dinucleotide - reduced + O2 + Phenylpropanoate => cis-3-(3-carboxyethyl)-3,5-cyclohexadiene-1,2-diol + Nicotinamide adenine dinucleotide  (cytosol)
   Genes: ECP03052937_RS15420 or ECP03052937_RS15425 or (ECP03052937_RS15440 and ECP03052937_RS15430)
   MetaNetX MNXR4410

23. 2,3-dihydroxyphenylpropionate dehydrogenase, EC 1.3.1.87
   cis-3-(3-carboxyethyl)-3,5-cyclohexadiene-1,2-diol + Nicotinamide adenine dinucleotide => 3-(2,3-Dihydroxyphenyl)propanoate + proton + Nicotinamide adenine dinucleotide - reduced  (cytosol)
   Genes: ECP03052937_RS15435
   MetaNetX MNXR1582

24. Phenylacetaldehyde:NAD+ Oxidoreductase Phenylalanine Metabolism Styrene Degradation, EC 1.2.1.5
   Water + Nicotinamide adenine dinucleotide + phenylacetaldehyde => 2 proton + Nicotinamide adenine dinucleotide - reduced + phenylacetate  (cytosol)
   Genes: ECP03052937_RS09505
   MetaNetX MNXR652

25. Phenylacetate Coenzyme A Ligase, EC 6.2.1.30
   ATP + Coenzyme A + phenylacetate => AMP + phenylacetyl-CoA(4-) + Diphosphate  (cytosol)
   Genes: ECP03052937_RS09570
   Rhea 20959; KEGG R02539; MetaNetX MNXR102315

26. predicted multicomponent oxygenase/reductase subunit for phenylacetic acid degradation, EC 1.14.13.149
   Water + O2 + phenylacetyl-CoA(4-) => cis-dihydrodiol derivative of phenylacetyl-CoA  (cytosol)

27. Beta-ketoadipyl-CoA thiolase, EC 2.3.1.16
   Coenzyme A + cis-dihydrodiol derivative of phenylacetyl-CoA + Water => Acetyl-CoA + 3-hydroxyadipyl-CoA  (cytosol)

Genes: ECP03052937_RS03390, 1116095.3.3098_10_13.peg, 1116095.3.3099_10_23.peg, 1116095.3.2848_9.peg, ECP03052937_RS15420, ECP03052937_RS15425, ECP03052937_RS05365, ECP03052937_RS15760, ECP03052937_RS11160, ECP03052937_RS15435, ECP03052937_RS20270, ECP03052937_RS11095, ECP03052937_RS03400, ECP03052937_RS03415, 1116095.3.1323_21.peg, 1116095.3.2534_20.peg, 1116095.3.4716_16.peg, 1116095.3.4890_21.peg, ECP03052937_RS03405, ECP03052937_RS09570, ECP03052937_RS24770, ECP03052937_RS15440, ECP03052937_RS15430, 1116095.3.1303_6.peg, ECP03052937_RS19940, ECP03052937_RS11090, 1116095.3.3994_1.peg, ECP03052937_RS09505